# De Novo Triacylglycerol Biosynthesis TG(22:0/14:1(9Z)/18:3(9Z,12Z,15Z)) (PW154879)

Organism: Bos taurus
Category: Metabolic
Propagated by homology from PW020523

## Summary
A triglyceride (TG, triacylglycerol, TAG, or triacylglyceride) is an ester derived from glycerol and three fatty acids. Triglycerides are the main constituents of body fat in humans and other animals, as well as vegetable fat. They are also present in the blood to enable the bidirectional transference of adipose fat and blood glucose from the liver, and are a major component of human skin oils. (Wikipedia) De novo biosynthesis of triglycerides is also known as the phosphatidic acid pathway, and it is mainly associated with the liver and adipose tissue. All membrane-localized enzymes are coloured dark green in the image. First, dihydroxyacetone phosphate (or glycerone phosphate) from glycolysis is used by the cytosolic enzyme glycerol-3-phosphate dehydrogenase [NAD(+)] to synthesize sn-glycerol 3-phosphate. Second, the mitochondrial outer membrane enzyme glycerol-3-phosphate acyltransferase esterifies an acyl-group to the sn-1 position of sn-glycerol 3-phosphate to form 1-acyl-sn-glycerol 3-phosphate (lysophosphatidic acid or LPA). The next three steps are localized to the endoplasmic reticulum membrane. The enzyme 1-acyl-sn-glycerol-3-phosphate acyltransferase converts LPA into phosphatidic acid (1,2-diacyl-sn-glycerol 3-phosphate) by esterifying an acyl-group to the sn-2 position of the glycerol backbone. Next, magnesium-dependent phosphatidate phosphatase catalyzes the conversion of phosphatidic acid into diacylglycerol. Last, the enzyme diacylglycerol O-acyltransferase synthesizes triacylglycerol from diacylglycerol and a fatty acyl-CoA.

## Reactions among these elements
1. Dihydroxyacetone phosphate + NADH => Glycerol 3-phosphate + NAD; catalyst: Glycerol-3-phosphate dehydrogenase [NAD(+)], cytoplasmic (GPD1)
2. Docosanoyl-CoA + Glycerol 3-phosphate => Coenzyme A + LysoPA(22:0/0:0); catalyst: Glycerol-3-phosphate acyltransferase (GNPAT)
3. LysoPA(22:0/0:0) + Myristoleoyl-CoA => Coenzyme A + PA(22:0/14:1(9Z)); catalyst: 1-Acyl-sn-glycerol-3-phosphate acyltransferase
4. PA(22:0/14:1(9Z)) + Water => DG(22:0/14:1(9Z)/0:0) + Phosphate; catalyst: Phosphatidate phosphatase
5. DG(22:0/14:1(9Z)/0:0) + α-Linolenoyl-CoA => TG(22:0/14:1(9Z)/18:3(9Z,12Z,15Z)) + Coenzyme A; catalyst: Diacylglycerol O-acyltransferase

## Proteins
Glycerol-3-phosphate dehydrogenase [NAD(+)], cytoplasmic (GPD1, Q5EA88)

## Metabolites
Coenzyme A; DG(22:0/14:1(9Z)/0:0); Dihydroxyacetone phosphate; Docosanoyl-CoA; Glycerol 3-phosphate; Hydrogen Ion; LysoPA(22:0/0:0); Myristoleoyl-CoA; NAD; NADH; PA(22:0/14:1(9Z)); Phosphate; TG(22:0/14:1(9Z)/18:3(9Z,12Z,15Z)); Water; α-Linolenoyl-CoA